A KEGG organism pathway
Organism: Yersinia pestis 91001 (biovar Microtus) (Prokaryotes > Bacteria > Enterobacteria > Yersinia) (part 3 of 9)
The steps and any description are KEGG's general ones. This genome's genes are matched to them by orthology.

Reaction sequence 17
1) ADP <=> dADP. dADP + Thioredoxin disulfide + H2O <=> Thioredoxin + ADP (R02017, EC 1.17.4.1). Catalysed by ribonucleoside-diphosphate reductase alpha chain: nrdA (YP_0923), nrdE (YP_2451), YP_pMT047; ribonucleoside-diphosphate reductase beta chain: nrdB (YP_0924), nrdF (YP_2450), YP_pMT046.
2) dADP <=> dATP. ATP + dADP <=> ADP + dATP (R01137, EC 2.7.4.6). Catalysed by nucleoside-diphosphate kinase: ndk (YP_2749).
3) New starting compound: GDP <=> dGDP. dGDP + Thioredoxin disulfide + H2O <=> GDP + Thioredoxin (R02019, EC 1.17.4.1). Catalysed by ribonucleoside-diphosphate reductase alpha chain: nrdA, nrdE, YP_pMT047; ribonucleoside-diphosphate reductase beta chain: nrdB, nrdF, YP_pMT046.
4) dGDP <=> dGTP. ATP + dGDP <=> ADP + dGTP (R01857, EC 2.7.4.6). Catalysed by nucleoside-diphosphate kinase: ndk.
5) New starting compound: CDP <=> dCDP. dCDP + Thioredoxin disulfide + H2O <=> Thioredoxin + CDP (R02024, EC 1.17.4.1). Catalysed by ribonucleoside-diphosphate reductase alpha chain: nrdA, nrdE, YP_pMT047; ribonucleoside-diphosphate reductase beta chain: nrdB, nrdF, YP_pMT046.
6) dCDP <=> dCTP. ATP + dCDP <=> ADP + dCTP (R02326, EC 2.7.4.6). Catalysed by nucleoside-diphosphate kinase: ndk.
7) New starting compound: UDP <=> dUDP. dUDP + Thioredoxin disulfide + H2O <=> Thioredoxin + UDP (R02018, EC 1.17.4.1). Catalysed by ribonucleoside-diphosphate reductase alpha chain: nrdA, nrdE, YP_pMT047; ribonucleoside-diphosphate reductase beta chain: nrdB, nrdF, YP_pMT046.
8) dUDP <=> dUTP. ATP + dUDP <=> ADP + dUTP (R02331, EC 2.7.4.6). Catalysed by nucleoside-diphosphate kinase: ndk.

Reaction sequence 18
1) Oxaloacetate <=> Phosphoenolpyruvate. ATP + Oxaloacetate <=> ADP + Phosphoenolpyruvate + CO2 (R00341, EC 4.1.1.49). Catalysed by phosphoenolpyruvate carboxykinase (ATP): pckA (YP_0139).
2) Phosphoenolpyruvate <=> 2-Phospho-D-glycerate. Reaction R00658 (eno), as in step 9 of reaction sequence 10.
3) 2-Phospho-D-glycerate <=> 3-Phospho-D-glycerate. Reaction R01518 (gpmA, gpmI, gpmB), as in step 8 of reaction sequence 10.
4) 3-Phospho-D-glycerate <=> 3-Phospho-D-glyceroyl phosphate. Reaction R01512 (pgk), as in step 7 of reaction sequence 10.
5) 3-Phospho-D-glyceroyl phosphate <=> D-Glyceraldehyde 3-phosphate. Reaction R01061 (gapA), as in step 6 of reaction sequence 10.
6) D-Glyceraldehyde 3-phosphate <=> Glycerone phosphate. Reaction R01015 (tpiA), as in step 5 of reaction sequence 10.
7) Glycerone phosphate + D-Glyceraldehyde 3-phosphate <=> D-Fructose 1,6-bisphosphate. Reaction R01068 (fba, fbaA), as in step 4 of reaction sequence 10.
8) D-Fructose 1,6-bisphosphate <=> D-Fructose 6-phosphate. D-Fructose 1,6-bisphosphate + H2O <=> D-Fructose 6-phosphate + Orthophosphate (R00762, EC 3.1.3.11). Catalysed by fructose-1,6-bisphosphatase II: glpX (YP_0093); fructose-1,6-bisphosphatase I: fbp (YP_0563).

Reaction sequence 19
1) L-Glutamyl-tRNA(Glu) <=> (S)-4-Amino-5-oxopentanoate. Reaction R04109 (hemA), as in step 2 of reaction sequence 8.
2) (S)-4-Amino-5-oxopentanoate <=> 5-Aminolevulinate. Reaction R02272 (hemL), as in step 3 of reaction sequence 8.
3) 5-Aminolevulinate <=> Porphobilinogen. Reaction R00036 (hemB), as in step 4 of reaction sequence 8.
4) Porphobilinogen <=> Hydroxymethylbilane. Reaction R00084 (hemC), as in step 5 of reaction sequence 8.
5) Hydroxymethylbilane <=> Uroporphyrinogen III. Reaction R03165 (hemD), as in step 6 of reaction sequence 8.
6) Uroporphyrinogen III <=> Precorrin 2. 2 S-Adenosyl-L-methionine + Uroporphyrinogen III <=> 2 S-Adenosyl-L-homocysteine + Precorrin 2 (R03194, EC 2.1.1.107). Catalysed by uroporphyrin-III C-methyltransferase / precorrin-2 dehydrogenase / sirohydrochlorin ferrochelatase: cysG1 (YP_0160); uroporphyrin-III C-methyltransferase: hemX (YP_3195).
7) Precorrin 2 <=> Sirohydrochlorin. Precorrin 2 + NAD+ <=> Sirohydrochlorin + NADH + H+ (R03947, EC 1.3.1.76). Catalysed by uroporphyrin-III C-methyltransferase / precorrin-2 dehydrogenase / sirohydrochlorin ferrochelatase: cysG1.
8) Sirohydrochlorin <=> Siroheme. Siroheme + 2 H+ <=> Fe2+ + Sirohydrochlorin (R02864, EC 4.99.1.4). Catalysed by uroporphyrin-III C-methyltransferase / precorrin-2 dehydrogenase / sirohydrochlorin ferrochelatase: cysG1.

Reaction sequence 20
1) Chorismate <=> 4-Hydroxybenzoate. Reaction R01302 (ubiC), as in step 1 of reaction sequence 15.
2) 4-Hydroxybenzoate + all-trans-Polyprenyl diphosphate <=> 4-Hydroxy-3-polyprenylbenzoate. Reaction R05000 (ubiA), as in step 2 of reaction sequence 15.
3) 4-Hydroxy-3-polyprenylbenzoate <=> 2-Polyprenylphenol. Reaction R04985 (ubiD, ubiX), as in step 3 of reaction sequence 15.
4) 2-Polyprenylphenol <=> 2-Polyprenyl-6-hydroxyphenol. 2-Polyprenylphenol + Prephenate + Acceptor <=> 2-Polyprenyl-6-hydroxyphenol + Phenylpyruvate + CO2 + Reduced acceptor (R13439, EC 1.97.1.15). Catalysed by 2-(all-trans-polyprenyl)phenol 6-hydroxylase (prephenate) UbiU: YP_0604; 2-(all-trans-polyprenyl)phenol 6-hydroxylase (prephenate) UbiV: YP_0603.
5) 2-Polyprenyl-6-hydroxyphenol <=> 2-Polyprenyl-6-methoxyphenol. Reaction R08769 (ubiG), as in step 5 of reaction sequence 15.
6) 2-Polyprenyl-6-methoxyphenol <=> 2-Methoxy-6-all-trans-polyprenyl-1,4-benzoquinol. 2-Polyprenyl-6-methoxyphenol + Prephenate + Acceptor <=> 2-Methoxy-6-all-trans-polyprenyl-1,4-benzoquinol + Phenylpyruvate + CO2 + Reduced acceptor (R13440, EC 1.97.1.15). Catalysed by 2-(all-trans-polyprenyl)phenol 6-hydroxylase (prephenate) UbiU: YP_0604; 2-(all-trans-polyprenyl)phenol 6-hydroxylase (prephenate) UbiV: YP_0603.
7) 2-Methoxy-6-all-trans-polyprenyl-1,4-benzoquinol <=> 5-Methoxy-2-methyl-3-(all-trans-polyprenyl)benzene-1,4-diol. Reaction R09737 (ubiE), as in step 7 of reaction sequence 15.
8) 5-Methoxy-2-methyl-3-(all-trans-polyprenyl)benzene-1,4-diol <=> 3-Demethylubiquinol. 5-Methoxy-2-methyl-3-(all-trans-polyprenyl)benzene-1,4-diol + Prephenate + Acceptor <=> 3-Demethylubiquinol + Phenylpyruvate + CO2 + Reduced acceptor (R13441, EC 1.97.1.15). Catalysed by 2-(all-trans-polyprenyl)phenol 6-hydroxylase (prephenate) UbiU: YP_0604; 2-(all-trans-polyprenyl)phenol 6-hydroxylase (prephenate) UbiV: YP_0603.
9) 3-Demethylubiquinol <=> Ubiquinol. Reaction R12657 (ubiG), as in step 9 of reaction sequence 15.

Reaction sequence 21
1) GTP <=> Formamidopyrimidine nucleoside triphosphate. Reaction R00428 (folE), as in step 1 of reaction sequence 3.
2) Formamidopyrimidine nucleoside triphosphate <=> 2,5-Diaminopyrimidine nucleoside triphosphate. Reaction R05046 (folE), as in step 2 of reaction sequence 3.
3) 2,5-Diaminopyrimidine nucleoside triphosphate <=> 2,5-Diamino-6-(5'-triphosphoryl-3',4'-trihydroxy-2'-oxopentyl)-amino-4-oxopyrimidine. Reaction R05048 (folE), as in step 3 of reaction sequence 3.
4) 2,5-Diamino-6-(5'-triphosphoryl-3',4'-trihydroxy-2'-oxopentyl)-amino-4-oxopyrimidine <=> 7,8-Dihydroneopterin 3'-triphosphate. Reaction R04639 (folE), as in step 4 of reaction sequence 3.
5) 7,8-Dihydroneopterin 3'-triphosphate <=> 6-Carboxy-5,6,7,8-tetrahydropterin. 7,8-Dihydroneopterin 3'-triphosphate + H2O <=> 6-Carboxy-5,6,7,8-tetrahydropterin + Acetaldehyde + Triphosphate (R09959, EC 4.1.2.50). Catalysed by 6-pyruvoyltetrahydropterin/6-carboxytetrahydropterin synthase: YP_0313.
6) 6-Carboxy-5,6,7,8-tetrahydropterin <=> 7-Carboxy-7-carbaguanine. 6-Carboxy-5,6,7,8-tetrahydropterin <=> 7-Carboxy-7-carbaguanine + Ammonia (R10002, EC 4.3.99.3). Catalysed by 7-carboxy-7-deazaguanine synthase: nrdG1 (YP_0312).
7) 7-Carboxy-7-carbaguanine <=> 7-Cyano-7-carbaguanine. 2 ATP + Ammonia + 7-Carboxy-7-carbaguanine <=> 2 AMP + 2 Diphosphate + 7-Cyano-7-carbaguanine (R09978, EC 6.3.4.20). Catalysed by 7-cyano-7-deazaguanine synthase: YP_0781.
8) 7-Cyano-7-carbaguanine <=> 7-Aminomethyl-7-carbaguanine. 7-Aminomethyl-7-carbaguanine + 2 NADP+ <=> 7-Cyano-7-carbaguanine + 2 NADPH + 2 H+ (R07605, EC 1.7.1.13). Catalysed by 7-cyano-7-deazaguanine reductase: YP_2817.

Reaction sequence 22
1) Phosphoenolpyruvate + D-Erythrose 4-phosphate <=> 2-Dehydro-3-deoxy-D-arabino-heptonate 7-phosphate. Phosphoenolpyruvate + D-Erythrose 4-phosphate + H2O <=> 2-Dehydro-3-deoxy-D-arabino-heptonate 7-phosphate + Orthophosphate (R01826, EC 2.5.1.54). Catalysed by 3-deoxy-7-phosphoheptulonate synthase: aroF (YP_0398), aroG (YP_1026), aroH (YP_2198).
2) 2-Dehydro-3-deoxy-D-arabino-heptonate 7-phosphate <=> 3-Dehydroquinate. 2-Dehydro-3-deoxy-D-arabino-heptonate 7-phosphate <=> 3-Dehydroquinate + Orthophosphate (R03083, EC 4.2.3.4). Catalysed by 3-dehydroquinate synthase: aroB (YP_0154).
3) 3-Dehydroquinate <=> 3-Dehydroshikimate. 3-Dehydroquinate <=> 3-Dehydroshikimate + H2O (R03084, EC 4.2.1.10). Catalysed by 3-dehydroquinate dehydratase II: aroQ (YP_3886).
4) 3-Dehydroshikimate <=> Shikimate. Shikimate + NADP+ <=> 3-Dehydroshikimate + NADPH + H+ (R02413, EC 1.1.1.25). Catalysed by shikimate dehydrogenase: aroE1 (YP_0245), aroE2 (YP_2244).
5) Shikimate <=> Shikimate 3-phosphate. ATP + Shikimate <=> ADP + Shikimate 3-phosphate (R02412, EC 2.7.1.71). Catalysed by shikimate kinase: aroK1 (YP_0153), aroK2 (YP_0720).
6) Shikimate 3-phosphate <=> 5-O-(1-Carboxyvinyl)-3-phosphoshikimate. Phosphoenolpyruvate + Shikimate 3-phosphate <=> Orthophosphate + 5-O-(1-Carboxyvinyl)-3-phosphoshikimate (R03460, EC 2.5.1.19). Catalysed by 3-phosphoshikimate 1-carboxyvinyltransferase: aroA (YP_1203).
7) 5-O-(1-Carboxyvinyl)-3-phosphoshikimate <=> Chorismate. 5-O-(1-Carboxyvinyl)-3-phosphoshikimate <=> Chorismate + Orthophosphate (R01714, EC 4.2.3.5). Catalysed by chorismate synthase: aroC (YP_2412).

Reaction sequence 23
1) D-Erythrose 4-phosphate <=> 4-Phospho-D-erythronate. D-Erythrose 4-phosphate + NAD+ + H2O <=> 4-Phospho-D-erythronate + NADH + H+ (R01825, EC 1.2.1.72). Catalysed by D-erythrose 4-phosphate dehydrogenase: epd (YP_3518).
2) 4-Phospho-D-erythronate <=> 2-Oxo-3-hydroxy-4-phosphobutanoate. 4-Phospho-D-erythronate + NAD+ <=> 2-Oxo-3-hydroxy-4-phosphobutanoate + NADH + H+ (R04210, EC 1.1.1.290). Catalysed by erythronate-4-phosphate dehydrogenase: pdxB (YP_2400).
3) 2-Oxo-3-hydroxy-4-phosphobutanoate <=> O-Phospho-4-hydroxy-L-threonine. O-Phospho-4-hydroxy-L-threonine + 2-Oxoglutarate <=> 2-Oxo-3-hydroxy-4-phosphobutanoate + L-Glutamate (R05085, EC 2.6.1.52). Catalysed by phosphoserine aminotransferase: serC (YP_1204).
4) O-Phospho-4-hydroxy-L-threonine <=> 2-Amino-3-oxo-4-phosphonooxybutyrate. O-Phospho-4-hydroxy-L-threonine + NAD+ <=> 2-Amino-3-oxo-4-phosphonooxybutyrate + NADH + H+ (R05681, EC 1.1.1.262). Catalysed by 4-hydroxythreonine-4-phosphate dehydrogenase: pdxA (YP_3686).
5) 2-Amino-3-oxo-4-phosphonooxybutyrate <=> 3-Amino-2-oxopropyl phosphate. 2-Amino-3-oxo-4-phosphonooxybutyrate <=> 3-Amino-2-oxopropyl phosphate + CO2 (R07406, EC 1.1.1.262). Catalysed by 4-hydroxythreonine-4-phosphate dehydrogenase: pdxA.
6) 3-Amino-2-oxopropyl phosphate <=> Pyridoxine phosphate. 3-Amino-2-oxopropyl phosphate + 1-Deoxy-D-xylulose 5-phosphate <=> Pyridoxine phosphate + Orthophosphate + 2 H2O (R05838, EC 2.6.99.2). Catalysed by pyridoxine 5-phosphate synthase: pdxJ (YP_2525).
7) Pyridoxine phosphate <=> Pyridoxal phosphate. Pyridoxine phosphate + Oxygen <=> Hydrogen peroxide + Pyridoxal phosphate (R00278, EC 1.4.3.5). Catalysed by pyridoxamine 5'-phosphate oxidase: pdxH (YP_2156).

Reaction sequence 24
1) D-Fructose 6-phosphate <=> D-Glucosamine 6-phosphate. L-Glutamine + D-Fructose 6-phosphate <=> L-Glutamate + D-Glucosamine 6-phosphate (R00768, EC 2.6.1.16). Catalysed by glutamine---fructose-6-phosphate transaminase (isomerizing): glmS (YP_4025).
2) D-Glucosamine 6-phosphate <=> alpha-D-Glucosamine 1-phosphate. alpha-D-Glucosamine 1-phosphate <=> D-Glucosamine 6-phosphate (R02060, EC 5.4.2.10). Catalysed by phosphoglucosamine mutase: mrsA (YP_0583).
3) alpha-D-Glucosamine 1-phosphate <=> N-Acetyl-alpha-D-glucosamine 1-phosphate. Acetyl-CoA + alpha-D-Glucosamine 1-phosphate <=> CoA + N-Acetyl-alpha-D-glucosamine 1-phosphate (R05332, EC 2.3.1.157). Catalysed by bifunctional UDP-N-acetylglucosamine pyrophosphorylase / glucosamine-1-phosphate N-acetyltransferase: glmU (YP_4026).
4) N-Acetyl-alpha-D-glucosamine 1-phosphate <=> UDP-N-acetyl-alpha-D-glucosamine. UTP + N-Acetyl-alpha-D-glucosamine 1-phosphate <=> Diphosphate + UDP-N-acetyl-alpha-D-glucosamine (R00416, EC 2.7.7.23). Catalysed by bifunctional UDP-N-acetylglucosamine pyrophosphorylase / glucosamine-1-phosphate N-acetyltransferase: glmU.
5) UDP-N-acetyl-alpha-D-glucosamine <=> UDP-N-acetyl-3-(1-carboxyvinyl)-D-glucosamine. Phosphoenolpyruvate + UDP-N-acetyl-alpha-D-glucosamine <=> UDP-N-acetyl-3-(1-carboxyvinyl)-D-glucosamine + Orthophosphate (R00660, EC 2.5.1.7). Catalysed by UDP-N-acetylglucosamine 1-carboxyvinyltransferase: murA (YP_3824).
6) UDP-N-acetyl-3-(1-carboxyvinyl)-D-glucosamine <=> UDP-N-acetylmuramate. UDP-N-acetylmuramate + NAD+ <=> UDP-N-acetyl-3-(1-carboxyvinyl)-D-glucosamine + NADH + H+ (R03191, EC 1.3.1.98). Catalysed by UDP-N-acetylmuramate dehydrogenase: murB (YP_3288). Alternatively: UDP-N-acetylmuramate + NADP+ <=> UDP-N-acetyl-3-(1-carboxyvinyl)-D-glucosamine + NADPH + H+ (R03192, EC 1.3.1.98). Catalysed by UDP-N-acetylmuramate dehydrogenase: murB.

Reaction sequence 25
1) Chorismate <=> Anthranilate. Chorismate + Ammonia <=> Anthranilate + Pyruvate + H2O (R00985, EC 4.1.3.27). Catalysed by anthranilate synthase component I: trpE2 (YP_2006); anthranilate synthase component II: trpG (YP_2005). Alternatively: Chorismate + L-Glutamine <=> Anthranilate + Pyruvate + L-Glutamate (R00986, EC 4.1.3.27). Catalysed by anthranilate synthase component I: trpE2; anthranilate synthase component II: trpG.
2) Anthranilate <=> N-(5-Phospho-D-ribosyl)anthranilate. N-(5-Phospho-D-ribosyl)anthranilate + Diphosphate <=> Anthranilate + 5-Phospho-alpha-D-ribose 1-diphosphate (R01073, EC 2.4.2.18). Catalysed by anthranilate phosphoribosyltransferase: trpD1 (YP_2004).
3) N-(5-Phospho-D-ribosyl)anthranilate <=> 1-(2-Carboxyphenylamino)-1-deoxy-D-ribulose 5-phosphate (R03509, EC 5.3.1.24). Catalysed by indole-3-glycerol phosphate synthase / phosphoribosylanthranilate isomerase: trpC (YP_2003).
4) 1-(2-Carboxyphenylamino)-1-deoxy-D-ribulose 5-phosphate <=> Indoleglycerol phosphate. 1-(2-Carboxyphenylamino)-1-deoxy-D-ribulose 5-phosphate <=> Indoleglycerol phosphate + CO2 + H2O (R03508, EC 4.1.1.48). Catalysed by indole-3-glycerol phosphate synthase / phosphoribosylanthranilate isomerase: trpC.
5) Indoleglycerol phosphate <=> L-Tryptophan. L-Serine + Indoleglycerol phosphate <=> L-Tryptophan + D-Glyceraldehyde 3-phosphate + H2O (R02722, EC 4.2.1.20). Catalysed by tryptophan synthase alpha chain: trpA (YP_2001); tryptophan synthase beta chain: trpB (YP_2002).

Reaction sequence 26
1) L-Glutamine <=> Carbamoyl phosphate. 2 ATP + L-Glutamine + HCO3- + H2O <=> 2 ADP + Orthophosphate + L-Glutamate + Carbamoyl phosphate (R00575, EC 6.3.5.5). Catalysed by carbamoyl-phosphate synthase large subunit: carB (YP_3697); carbamoyl-phosphate synthase small subunit: carA (YP_3698).
2) Carbamoyl phosphate <=> N-Carbamoyl-L-aspartate. Carbamoyl phosphate + L-Aspartate <=> Orthophosphate + N-Carbamoyl-L-aspartate (R01397, EC 2.1.3.2). Catalysed by aspartate carbamoyltransferase catalytic subunit: pyrB (YP_3842); aspartate carbamoyltransferase regulatory subunit: pyrI (YP_3843).
3) N-Carbamoyl-L-aspartate <=> (S)-Dihydroorotate. (S)-Dihydroorotate + H2O <=> N-Carbamoyl-L-aspartate (R01993, EC 3.5.2.3). Catalysed by dihydroorotase: pyrC (YP_2265).
4) (S)-Dihydroorotate <=> Orotate. (S)-Dihydroorotate + Quinone <=> Orotate + Hydroquinone (R01868, EC 1.3.5.2). Catalysed by dihydroorotate dehydrogenase: pyrD (YP_1178).
5) Orotate + 5-Phospho-alpha-D-ribose 1-diphosphate <=> Orotidine 5'-phosphate. Orotidine 5'-phosphate + Diphosphate <=> Orotate + 5-Phospho-alpha-D-ribose 1-diphosphate (R01870, EC 2.4.2.10). Catalysed by orotate phosphoribosyltransferase: pyrE (YP_0046).
6) Orotidine 5'-phosphate <=> UMP. Orotidine 5'-phosphate <=> UMP + CO2 (R00965, EC 4.1.1.23). Catalysed by orotidine-5'-phosphate decarboxylase: pyrF (YP_2026).

Reaction sequence 27
1) Acetyl-CoA + Oxaloacetate <=> Citrate. Reaction R00351 (gltA), as in step 1 of reaction sequence 6.
2) Citrate <=> cis-Aconitate. Reaction R01325 (acnA, acnB), as in step 2 of reaction sequence 6.
3) cis-Aconitate <=> Isocitrate. Reaction R01900 (acnA, acnB), as in step 2 of reaction sequence 6.
4) Isocitrate <=> Glyoxylate. Isocitrate <=> Succinate + Glyoxylate (R00479, EC 4.1.3.1). Catalysed by isocitrate/methylisocitrate lyase: aceA (YP_3087).
5) Acetyl-CoA + Glyoxylate <=> (S)-Malate. (S)-Malate + CoA <=> Acetyl-CoA + H2O + Glyoxylate (R00472, EC 2.3.3.9). Catalysed by malate synthase: aceB (YP_3088).
6) (S)-Malate <=> Oxaloacetate. Reaction R00342 (mdh), as in step 10 of reaction sequence 6.

Reaction sequence 28
1) UDP-glucose <=> UDP-glucuronate. UDP-glucose + H2O + 2 NAD+ <=> UDP-glucuronate + 2 NADH + 2 H+ (R00286, EC 1.1.1.22). Catalysed by UDPglucose 6-dehydrogenase: ugd (YP_1973).
2) UDP-glucuronate <=> UDP-L-Ara4O. UDP-glucuronate + NAD+ <=> UDP-L-Ara4O + CO2 + NADH + H+ (R07658, EC 1.1.1.305). Catalysed by UDP-4-amino-4-deoxy-L-arabinose formyltransferase / UDP-glucuronic acid dehydrogenase (UDP-4-keto-hexauronic acid decarboxylating): wcaG9 (YP_2207).
3) UDP-L-Ara4O <=> UDP-L-Ara4N. UDP-L-Ara4O + L-Glutamate <=> UDP-L-Ara4N + 2-Oxoglutarate (R07659, EC 2.6.1.87). Catalysed by UDP-4-amino-4-deoxy-L-arabinose-oxoglutarate aminotransferase: wecE (YP_2209).
4) UDP-L-Ara4N <=> UDP-L-Ara4FN. 10-Formyltetrahydrofolate + UDP-L-Ara4N <=> Tetrahydrofolate + UDP-L-Ara4FN (R07660, EC 2.1.2.13). Catalysed by UDP-4-amino-4-deoxy-L-arabinose formyltransferase / UDP-glucuronic acid dehydrogenase (UDP-4-keto-hexauronic acid decarboxylating): wcaG9.
5) UDP-L-Ara4FN <=> Undecaprenyl phosphate alpha-L-Ara4FN. UDP-L-Ara4FN + di-trans,poly-cis-Undecaprenyl phosphate <=> Undecaprenyl phosphate alpha-L-Ara4FN + UDP (R07661, EC 2.4.2.53). Catalysed by undecaprenyl-phosphate 4-deoxy-4-formamido-L-arabinose transferase: pmrF (YP_2208).
6) Undecaprenyl phosphate alpha-L-Ara4FN <=> Undecaprenyl phosphate alpha-L-Ara4N. Undecaprenyl phosphate alpha-L-Ara4FN + H2O <=> Undecaprenyl phosphate alpha-L-Ara4N + Formate (R07662, EC 3.5.1.-). Catalysed by undecaprenyl phosphate-alpha-L-ara4FN deformylase: cDA12 (YP_2206).

Reaction sequence 29
1) UDP <=> dUDP. Reaction R02018 (nrdA, nrdE, YP_pMT047, nrdB, nrdF, YP_pMT046), as in step 7 of reaction sequence 17.
2) dUDP <=> dUTP. Reaction R02331 (ndk), as in step 8 of reaction sequence 17.
3) dUTP <=> dUMP. dUTP + H2O <=> dUMP + Diphosphate (R02100, EC 3.6.1.23). Catalysed by dUTP diphosphatase: dut (YP_0048).
4) dUMP <=> dTMP. dUMP + 5,10-Methylenetetrahydrofolate <=> Dihydrofolate + dTMP (R02101, EC 2.1.1.45). Catalysed by thymidylate synthase: thyA (YP_2875).
5) dTMP <=> dTDP. ATP + dTMP <=> ADP + dTDP (R02094, EC 2.7.4.9). Catalysed by dTMP kinase: tmk (YP_2249).
6) dTDP <=> dTTP. ATP + dTDP <=> ADP + dTTP (R02093, EC 2.7.4.6). Catalysed by nucleoside-diphosphate kinase: ndk.

Reaction sequence 30
1) L-Glutamate <=> N-Acetyl-L-glutamate. Acetyl-CoA + L-Glutamate <=> CoA + N-Acetyl-L-glutamate (R00259, EC 2.3.1.1). Catalysed by amino-acid N-acetyltransferase: argA (YP_2828).
2) N-Acetyl-L-glutamate <=> N-Acetyl-L-glutamate 5-phosphate. ATP + N-Acetyl-L-glutamate <=> ADP + N-Acetyl-L-glutamate 5-phosphate (R02649, EC 2.7.2.8). Catalysed by acetylglutamate kinase: argB (YP_3124).
3) N-Acetyl-L-glutamate 5-phosphate <=> N-Acetyl-L-glutamate 5-semialdehyde. N-Acetyl-L-glutamate 5-semialdehyde + Orthophosphate + NADP+ <=> N-Acetyl-L-glutamate 5-phosphate + NADPH + H+ (R03443, EC 1.2.1.38). Catalysed by N-acetyl-gamma-glutamyl-phosphate reductase: argC (YP_3123).
4) N-Acetyl-L-glutamate 5-semialdehyde <=> N-Acetylornithine. N-Acetylornithine + 2-Oxoglutarate <=> N-Acetyl-L-glutamate 5-semialdehyde + L-Glutamate (R02283, EC 2.6.1.11). Catalysed by acetylornithine/N-succinyldiaminopimelate aminotransferase: argD.
5) N-Acetylornithine <=> L-Ornithine. N-Acetylornithine + H2O <=> Acetate + L-Ornithine (R00669, EC 3.5.1.16). Catalysed by acetylornithine deacetylase: argE2 (YP_3122).

Reaction sequence 31
1) IMP <=> Xanthosine 5'-phosphate. IMP + NAD+ + H2O <=> Xanthosine 5'-phosphate + NADH + H+ (R01130, EC 1.1.1.205). Catalysed by IMP dehydrogenase: guaB (YP_2737).
2) Xanthosine 5'-phosphate <=> GMP. ATP + Xanthosine 5'-phosphate + Ammonia <=> AMP + Diphosphate + GMP (R01230, EC 6.3.5.2). Catalysed by GMP synthase (glutamine-hydrolysing): guaA (YP_2736). Alternatively: ATP + Xanthosine 5'-phosphate + L-Glutamine + H2O <=> AMP + Diphosphate + GMP + L-Glutamate (R01231, EC 6.3.5.2). Catalysed by GMP synthase (glutamine-hydrolysing): guaA.
3) GMP <=> GDP. ATP + GMP <=> ADP + GDP (R00332, EC 2.7.4.8). Catalysed by guanylate kinase: gmk (YP_0041).
4) GDP <=> GTP. ATP + GDP <=> ADP + GTP (R00330, EC 2.7.4.6). Catalysed by nucleoside-diphosphate kinase: ndk.

Reaction sequence 32
1) UMP <=> UDP. ATP + UMP <=> ADP + UDP (R00158, EC 2.7.4.22). Catalysed by uridylate kinase: pyrH (YP_2805).
2) UDP <=> UTP. ATP + UDP <=> ADP + UTP (R00156, EC 2.7.4.6). Catalysed by nucleoside-diphosphate kinase: ndk.
3) UTP <=> CTP. ATP + UTP + Ammonia <=> ADP + Orthophosphate + CTP (R00571, EC 6.3.4.2). Catalysed by CTP synthase: pyrG (YP_0309). Alternatively: ATP + UTP + L-Glutamine + H2O <=> ADP + Orthophosphate + CTP + L-Glutamate (R00573, EC 6.3.4.2). Catalysed by CTP synthase: pyrG.
4) CTP <=> CDP. ATP + CDP <=> ADP + CTP (R00570, EC 2.7.4.6). Catalysed by nucleoside-diphosphate kinase: ndk.

Reaction sequence 33
1) D-Glucuronate <=> D-Fructuronate (R01482, EC 5.3.1.12). Catalysed by glucuronate isomerase: uxaC (YP_2899).
2) D-Fructuronate <=> D-Mannonate. D-Mannonate + NAD+ <=> D-Fructuronate + NADH + H+ (R02454, EC 1.1.1.57). Catalysed by fructuronate reductase: mtlD1 (YP_1309).
3) D-Mannonate <=> 2-Dehydro-3-deoxy-D-gluconate. D-Mannonate <=> 2-Dehydro-3-deoxy-D-gluconate + H2O (R05606, EC 4.2.1.8). Catalysed by mannonate dehydratase: uxuA (YP_1308).
4) 2-Dehydro-3-deoxy-D-gluconate <=> 2-Dehydro-3-deoxy-6-phospho-D-gluconate. ATP + 2-Dehydro-3-deoxy-D-gluconate <=> ADP + 2-Dehydro-3-deoxy-6-phospho-D-gluconate (R01541, EC 2.7.1.45). Catalysed by 2-dehydro-3-deoxygluconokinase: kdgK (YP_3353).
5) 2-Dehydro-3-deoxy-6-phospho-D-gluconate <=> Pyruvate + D-Glyceraldehyde 3-phosphate. 2-Dehydro-3-deoxy-6-phospho-D-gluconate <=> D-Glyceraldehyde 3-phosphate + Pyruvate (R05605, EC 4.1.2.14). Catalysed by 2-dehydro-3-deoxyphosphogluconate aldolase / (4S)-4-hydroxy-2-oxoglutarate aldolase: eda (YP_1910).

Reaction sequence 34
1) Sedoheptulose 7-phosphate <=> D-glycero-beta-D-manno-Heptose 7-phosphate (R05645, EC 5.3.1.28). Catalysed by D-sedoheptulose 7-phosphate isomerase: lpcA (YP_0689).
2) D-glycero-beta-D-manno-Heptose 7-phosphate <=> D-glycero-beta-D-manno-Heptose 1,7-bisphosphate. ATP + D-glycero-beta-D-manno-Heptose 7-phosphate <=> ADP + D-glycero-beta-D-manno-Heptose 1,7-bisphosphate (R05646, EC 2.7.1.167). Catalysed by D-beta-D-heptose 7-phosphate kinase / D-beta-D-heptose 1-phosphate adenosyltransferase: rfaE (YP_2969).
3) D-glycero-beta-D-manno-Heptose 1,7-bisphosphate <=> D-glycero-beta-D-manno-Heptose 1-phosphate. D-glycero-beta-D-manno-Heptose 1,7-bisphosphate + H2O <=> D-glycero-beta-D-manno-Heptose 1-phosphate + Orthophosphate (R05647, EC 3.1.3.82). Catalysed by D-glycero-D-manno-heptose 1,7-bisphosphate phosphatase: hisB2 (YP_2775).
4) D-glycero-beta-D-manno-Heptose 1-phosphate <=> ADP-D-glycero-beta-D-manno-heptose. ATP + D-glycero-beta-D-manno-Heptose 1-phosphate <=> Diphosphate + ADP-D-glycero-beta-D-manno-heptose (R05644, EC 2.7.7.70). Catalysed by D-beta-D-heptose 7-phosphate kinase / D-beta-D-heptose 1-phosphate adenosyltransferase: rfaE.
5) ADP-D-glycero-beta-D-manno-heptose <=> ADP-L-glycero-beta-D-manno-heptose (R05176, EC 5.1.3.20). Catalysed by ADP-L-glycero-D-manno-heptose 6-epimerase: rfaD (YP_0059).

Reaction sequence 35
1) L-Histidine <=> Urocanate. L-Histidine <=> Urocanate + Ammonia (R01168, EC 4.3.1.3). Catalysed by histidine ammonia-lyase: hutH (YP_3379).
2) Urocanate <=> 4-Imidazolone-5-propanoate. 4-Imidazolone-5-propanoate <=> Urocanate + H2O (R02914, EC 4.2.1.49). Catalysed by urocanate hydratase: hutU (YP_3380).
3) 4-Imidazolone-5-propanoate <=> N-Formimino-L-glutamate. 4-Imidazolone-5-propanoate + H2O <=> N-Formimino-L-glutamate (R02288, EC 3.5.2.7). Catalysed by imidazolonepropionase: hutI (YP_1714).
4) N-Formimino-L-glutamate <=> N-Formyl-L-glutamate. N-Formimino-L-glutamate + H2O <=> N-Formyl-L-glutamate + Ammonia (R02286, EC 3.5.3.13). Catalysed by formimidoylglutamate deiminase: ssnA (YP_1824).
5) N-Formyl-L-glutamate <=> L-Glutamate. N-Formyl-L-glutamate + H2O <=> Formate + L-Glutamate (R00525, EC 3.5.1.68). Catalysed by N-formylglutamate deformylase: hutG (YP_1713).

Reaction sequence 36
1) L-Aspartate <=> Iminoaspartate. L-Aspartate + Oxygen <=> Iminoaspartate + Hydrogen peroxide (R00481, EC 1.4.3.16). Catalysed by L-aspartate oxidase: nadB (YP_2514).
2) Iminoaspartate <=> Quinolinate. Quinolinate + 2 H2O + Orthophosphate <=> Iminoaspartate + Glycerone phosphate (R04292, EC 2.5.1.72). Catalysed by quinolinate synthase: nadA (YP_1029).
3) Quinolinate <=> Nicotinate D-ribonucleotide. Nicotinate D-ribonucleotide + Diphosphate + CO2 <=> Quinolinate + 5-Phospho-alpha-D-ribose 1-diphosphate (R03348, EC 2.4.2.19). Catalysed by nicotinate-nucleotide pyrophosphorylase (carboxylating): nadC (YP_0260).
4) Nicotinate D-ribonucleotide <=> Deamino-NAD+. ATP + Nicotinate D-ribonucleotide <=> Diphosphate + Deamino-NAD+ (R03005, EC 2.7.7.1, 2.7.7.18). Catalysed by nicotinate-nucleotide adenylyltransferase: nadD (YP_1106); HTH-type transcriptional regulator, transcriptional repressor of NAD biosynthesis genes: nadR (YP_3738).
5) Deamino-NAD+ <=> NAD+. ATP + Deamino-NAD+ + L-Glutamine + H2O <=> AMP + Diphosphate + NAD+ + L-Glutamate (R00257, EC 6.3.5.1). Catalysed by NAD+ synthase (glutamine-hydrolysing): nadE (YP_2544).

Reaction sequence 37
1) L-Valine <=> 3-Methyl-2-oxobutanoic acid. Reaction R01214 (ilvE), as in step 5 of reaction sequence 7.
2) 3-Methyl-2-oxobutanoic acid <=> 2-Dehydropantoate. 5,10-Methylenetetrahydrofolate + 3-Methyl-2-oxobutanoic acid + H2O <=> Tetrahydrofolate + 2-Dehydropantoate (R01226, EC 2.1.2.11). Catalysed by 3-methyl-2-oxobutanoate hydroxymethyltransferase: panB (YP_0284).
3) 2-Dehydropantoate <=> (R)-Pantoate. (R)-Pantoate + NADP+ <=> 2-Dehydropantoate + NADPH + H+ (R02472, EC 1.1.1.169). Catalysed by 2-dehydropantoate 2-reductase: apbA (YP_0760).
4) New starting compound: L-Aspartate <=> beta-Alanine. L-Aspartate <=> beta-Alanine + CO2 (R00489, EC 4.1.1.11). Catalysed by aspartate 1-decarboxylase: panD (YP_0282).
5) (R)-Pantoate + beta-Alanine <=> Pantothenate. ATP + (R)-Pantoate + beta-Alanine <=> AMP + Diphosphate + Pantothenate (R02473, EC 6.3.2.1). Catalysed by pantoate--beta-alanine ligase: panC (YP_0283).

Reaction sequence 38
1) Pantothenate <=> D-4'-Phosphopantothenate. ATP + Pantothenate <=> ADP + D-4'-Phosphopantothenate (R03018, EC 2.7.1.33). Catalysed by type I pantothenate kinase: coaA (YP_3290).
2) D-4'-Phosphopantothenate <=> (R)-4'-Phosphopantothenoyl-L-cysteine. CTP + D-4'-Phosphopantothenate + L-Cysteine <=> CMP + Diphosphate + (R)-4'-Phosphopantothenoyl-L-cysteine (R04231, EC 6.3.2.5). Catalysed by phosphopantothenoylcysteine decarboxylase / phosphopantothenate---cysteine ligase: dfp (YP_0049).

This pathway is Metabolic pathways - Yersinia pestis 91001 (biovar Microtus).
KEGG pathway ypm01100
